# De Novo Triacylglycerol Biosynthesis TG(18:1(9Z)/20:0/22:0) (SMP0096102, PW097125)

Organism: Drosophila melanogaster
Category: Metabolite Pathway / Metabolic

## Reactions
1. NADH + Dihydroxyacetone phosphate + Hydrogen Ion => NAD + Glycerol 3-phosphate; catalyst: Glycerol-3-phosphate dehydrogenase [NAD(+)], cytoplasmic (Gpdh)
2. Oleoyl-CoA + Glycerol 3-phosphate => Coenzyme A + LPA(18:1(9Z)/0:0); catalyst: BcDNA.GH07066 (mino)
3. Transport: LPA(18:1(9Z)/0:0) [Mitochondrial Outer Membrane] => LPA(18:1(9Z)/0:0) [Endoplasmic Reticulum Membrane]
4. Eicosanoyl-CoA + LPA(18:1(9Z)/0:0) => Coenzyme A + PA(18:1(9Z)/20:0); catalyst: 1-acyl-sn-glycerol-3-phosphate acyltransferase (Agpat1)
5. Water + PA(18:1(9Z)/20:0) => DG(18:1(9Z)/20:0/0:0) + Phosphate; catalyst: Phosphatidate phosphatase (wun)
6. DG(18:1(9Z)/20:0/0:0) + Docosanoyl-CoA => Coenzyme A + TG(18:1(9Z)/20:0/22:0); catalyst: O-acyltransferase (CG8112)

## Linked pathways
Glycolysis via Dihydroxyacetone phosphate

## Proteins
Putative phosphatidate phosphatase (wun, Q9V576); BcDNA.GH07066 (mino, Q9Y137); O-acyltransferase (CG8112, Q8MYW9); 1-acyl-sn-glycerol-3-phosphate acyltransferase (Agpat1, Q9VYJ4); Glycerol-3-phosphate dehydrogenase [NAD(+)], cytoplasmic (Gpdh, Q9VML0)

## Metabolites
Coenzyme A; DG(18:1(9Z)/20:0/0:0); Dihydroxyacetone phosphate; Docosanoyl-CoA; Eicosanoyl-CoA; Glycerol 3-phosphate; Hydrogen Ion; LPA(18:1(9Z)/0:0); NAD; NADH; Oleoyl-CoA; PA(18:1(9Z)/20:0); Phosphate; TG(18:1(9Z)/20:0/22:0); Water

## Summary
A triglyceride (TG, triacylglycerol, TAG, or triacylglyceride) is an ester derived from glycerol and three fatty acids. Triglycerides are the main constituents of body fat in humans and other animals, as well as vegetable fat (Wikipedia). De novo biosynthesis of triglycerides is also known as the phosphatidic acid pathway. All membrane-localized enzymes are coloured dark green in the image. First, dihydroxyacetone phosphate (or glycerone phosphate) from glycolysis is used by the cytoplasmic enzyme glycerol-3-phosphate dehydrogenase [NAD(+)] to synthesize sn-glycerol 3-phosphate. Second, the mitochondrial outer membrane enzyme glycerol-3-phosphate acyltransferase esterifies an acyl-group to the sn-1 position of sn-glycerol 3-phosphate to form 1-acyl-sn-glycerol 3-phosphate (lysophosphatidic acid or LPA). The next three steps are localized to the endoplasmic reticulum membrane. The enzyme 1-acyl-sn-glycerol-3-phosphate acyltransferase converts LPA into phosphatidic acid (1,2-diacyl-sn-glycerol 3-phosphate) by esterifying an acyl-group to the sn-2 position of the glycerol backbone. Next, phosphatidate phosphatase catalyzes the conversion of phosphatidic acid into diacylglycerol. Last, the enzyme diacylglycerol O-acyltransferase synthesizes triacylglycerol from diacylglycerol and a fatty acyl-CoA.

## References
PMID 8944226, PMID 21676256, PMID 21985965, PMID 10731132, PMID 12537568, PMID 12537572, PMID 8985246